102611.3 (emmamglass/Bacterial_Pathogens_GENRE_Database): Inositol phosphate metabolism
Organism: Helicobacter pylori J166
3 reactions and 1 gene.
The model file names no subsystems; reactions are grouped by the subsystem or pathway that their identifiers have in BiGG, VMH, KEGG or MetaCyc, so a group may be only a fragment of its pathway.
Identifiers like bsau:DWV08_14330 are KEGG genes, often of other species, which seem to stand in for this genome's matching genes.

- (+)-chiro-inositol + NAD <-> (2R,3R,4S,5S,6R)-2,3,4,5,6-pentahydroxycyclohexanone + NADH + H+ in the cytosol. D-Chiro-Inositol:Nad+ Oxidoreductase (EC 1.1.1.18, 1.1.1.369), encoded by bsau:DWV08_14330.
- L-Inositol + CDP-diacylglycerol <-> 1-Phosphatidyl-myo-inositol + CMP + H+ in the cytosol. CDPdiacylglycerol:myo-inositol 3-phosphatidyltransferase (EC 2.7.8.11), no gene assigned.
- H2O + 1-Phosphatidyl-myo-inositol <-> H+ + Inositol 1-phosphate + 1,2-Diacyl-sn-glycerol in the cytosol. 1-Phosphatidyl-D-myo-inositol inositolphosphohydrolase (EC 3.1.4.3, 4.6.1.13), no gene assigned.